Alternate Carbon Metabolism in Lactobacillus gasseri ATCC 33323 JCM 1131
Subsystem of EMBL GEMs Lactobacillus gasseri ATCC 33323 JCM 1131, a genome-scale metabolic model of Lactobacillus gasseri ATCC 33323 JCM 1131. It holds 52 reactions and 36 genes.
The model file names no subsystems; reactions are grouped by the subsystem or pathway that their identifiers have in BiGG, VMH, KEGG or MetaCyc, so a group may be only a fragment of its pathway.

reaction | equation | compartment | EC | gene rule | PMID
12PPDt: S-Propane-1,2-diol facilitated transport | (S)-Propane-1,2-diol [extracellular space] <=> (S)-Propane-1,2-diol [cytosol] | several | - | - | -
AB6PGH: Arbutin 6-phosphate glucohydrolase | Arbutin 6-phosphate + H2O => D-Glucose 6-phosphate + Hydroquinone | cytosol | 3.2.1.86 | LGAS_RS00905 | -
PGMT: Phosphoglucomutase | D-Glucose 1-phosphate <=> D-Glucose 6-phosphate | cytosol | 5.4.2.5 | glmM or LGAS_RS05980 | -
ACM6PH: N-acetylmuramate 6-phosphate hydrolase | N-acetylmuramate 6-phosphate + H2O => N-Acetyl-D-glucosamine 6-phosphate + D-Lactate | cytosol | 4.2.1.126 | murQ | -
AGDC: N-acetylglucosamine-6-phosphate deacetylase | N-Acetyl-D-glucosamine 6-phosphate + H2O => Acetate + D-Glucosamine 6-phosphate | cytosol | 3.5.1.25 | nagA | -
G6PDA: Glucosamine-6-phosphate deaminase | D-Glucosamine 6-phosphate + H2O => D-Fructose 6-phosphate + Ammonium | cytosol | 3.5.99.6 | nagB | -
F6PP: D-fructose 6-phosphate phosphatase | D-Fructose 6-phosphate + H2O => D-Fructose + Phosphate | cytosol | - | LGAS_RS02385 | -
HEX7: Hexokinase (D-fructose:ATP) | ATP + D-Fructose => ADP + D-Fructose 6-phosphate + H+ | cytosol | 2.7.1.4 | LGAS_RS00070 | -
MAN6PI: Mannose-6-phosphate isomerase | D-Mannose 6-phosphate <=> D-Fructose 6-phosphate | cytosol | 5.3.1.8 | manA | -
AMANAPEr: N-acetylmannosamine 6-phosphate epimerase | N-Acetyl-D-mannosamine 6-phosphate <=> N-Acetyl-D-glucosamine 6-phosphate | cytosol | 5.1.3.9 | LGAS_RS08300 | -
ADNUC: Adenosine hydrolase | Adenosine + H2O => Adenine + D-Ribose | cytosol | 3.2.2.8 | LGAS_RS02750 | -
RBK: Ribokinase | ATP + D-Ribose => ADP + H+ + Alpha-D-Ribose 5-phosphate | cytosol | 2.7.1.15 | rbsK | -
R5PP: Ribose 5-phosphate phosphatase | H2O + Alpha-D-Ribose 5-phosphate => Phosphate + D-Ribose | cytosol | - | LGAS_RS02385 | -
AMANK: N-acetyl-D-mannosamine kinase | N-Acetyl-D-mannosamine + ATP => N-Acetyl-D-mannosamine 6-phosphate + ADP + H+ | cytosol | 2.7.1.60 | hprK | -
ARABDI: L-fucose isomerase | D Arabinose <=> D-Ribulose | cytosol | 5.3.1.3 | mutS | -
BGLA1: 6-phospho-beta-glucosidase | H2O + 6pgg c => D-Glucose 6-phosphate + D-Glucose | cytosol | - | LGAS_RS00905 | -
CYTDH: Cytidine hydrolase | Cytidine + H2O => Cytosine + D-Ribose | cytosol | 3.2.2.8 | LGAS_RS04280 or LGAS_RS02750 | -
DRBK: Deoxyribokinase | ATP + Deoxyribose => 2-Deoxy-D-ribose 5-phosphate + ADP + H+ | cytosol | 2.7.1.15 | rbsK | -
DRPA: Deoxyribose-phosphate aldolase | 2-Deoxy-D-ribose 5-phosphate => Acetaldehyde + Glyceraldehyde 3-phosphate | cytosol | 4.1.2.4 | - | -
TGBPA: Tagatose-bisphosphate aldolase | D-Tagatose 1,6-biphosphate <=> Dihydroxyacetone phosphate + Glyceraldehyde 3-phosphate | cytosol | 4.1.2.40 | LGAS_RS00710 | -
G3PD2: Glycerol-3-phosphate dehydrogenase (NADP) | Glycerol 3-phosphate + Nicotinamide adenine dinucleotide phosphate <=> Dihydroxyacetone phosphate + H+ + Nicotinamide adenine dinucleotide phosphate - reduced | cytosol | 1.1.1.94 | LGAS_RS06510 | -
FAO4: Fatty acid oxidation (Butanoyl-CoA ) | Butanoyl-CoA + Flavin adenine dinucleotide oxidized + H2O + Nicotinamide adenine dinucleotide => Acetoacetyl-CoA + Flavin adenine dinucleotide reduced + H+ + Nicotinamide adenine dinucleotide - reduced | cytosol | - | - | -
FFSD: Beta-fructofuranosidase | H2O + Sucrose 6-phosphate => D-Fructose + D-Glucose 6-phosphate | cytosol | 3.2.1.26 | LGAS_RS08745 | -
FRUK: Fructose-1-phosphate kinase | ATP + D-Fructose 1-phosphate => ADP + D-Fructose 1,6-bisphosphate + H+ | cytosol | 2.7.1.56 | pfkB | -
G3PT: Glycerol-3-phosphatase | Glycerol 3-phosphate + H2O => Glycerol + Phosphate | cytosol | 3.1.3.21 | LGAS_RS02385 | -
GALS3: A-galactosidase (melibiose) | H2O + Melibiose => D-Galactose + D-Glucose | cytosol | 3.2.1.22 | LGAS_RS01260 or LGAS_RS01055 or LGAS_RS08495 | -
GALKr: Galactokinase | ATP + D-Galactose <=> ADP + Alpha-D-Galactose 1-phosphate + H+ | cytosol | 2.7.1.6 | LGAS_RS06490 | -
GLYCTO2: Glycolate oxidase | Glycolate + Ubiquinone-8 => Glyoxylate + Ubiquinol-8 | cytosol | - | - | -
GNK: Gluconokinase | ATP + D-Gluconate => 6-Phospho-D-gluconate + ADP + H+ | cytosol | 2.7.1.12 | LGAS_RS01705 | -
INOSR: Ketoinositol reductase | Myo-Inositol + Nicotinamide adenine dinucleotide phosphate <=> H+ + Nicotinamide adenine dinucleotide phosphate - reduced + 2-Inosose | cytosol | - | LGAS_RS07585 | -
LACZ: B-galactosidase | H2O + Lactose => D-Galactose + D-Glucose | cytosol | 3.2.1.23 | bglX | -
LACZpp: B-galactosidase | H2O + Lactose => D-Galactose + D-Glucose | periplasm | 3.2.1.23 | bglX | -
MLTG5: Maltodextrin glucosidase (maltoheptaose) | H2O + Maltoheptaose => D-Glucose + Maltohexaose | cytosol | 3.2.1.20 | LGAS_RS01090 or LGAS_RS01055 or LGAS_RS08495 | -
MLTG4: Maltodextrin glucosidase (maltohexaose) | H2O + Maltohexaose => D-Glucose + Maltopentaose | cytosol | 3.2.1.20 | LGAS_RS01090 or LGAS_RS01055 or LGAS_RS08495 | -
MLTG3: Maltodextrin glucosidase (maltopentaose) | H2O + Maltopentaose => D-Glucose + Maltotetraose | cytosol | 3.2.1.74 | LGAS_RS01090 or LGAS_RS01055 or LGAS_RS08495 | -
MLTG2: Maltodextrin glucosidase (maltotetraose) | H2O + Maltotetraose => D-Glucose + Maltotriose | cytosol | - | LGAS_RS01090 or LGAS_RS01055 or LGAS_RS08495 | -
MLTG1: Maltodextrin glucosidase (maltotriose) | H2O + Maltotriose => D-Glucose + Maltose | cytosol | 3.2.1.20 | LGAS_RS01090 or LGAS_RS01055 or LGAS_RS08495 | -
PFK_2: Phosphofructokinase | ATP + D-Tagatose 6-phosphate => ADP + H+ + D-Tagatose 1,6-biphosphate | cytosol | 2.7.1.56 | pfkA | -
PMANM: Phosphomannomutase | D-Mannose 1-phosphate <=> D-Mannose 6-phosphate | cytosol | 5.4.2.8 | LGAS_RS06475 | -
MN6PP: Mannose 6-phosphate phosphatase | H2O + D-Mannose 6-phosphate => D-Mannose + Phosphate | cytosol | - | LGAS_RS02385 or LGAS_RS02180 | -
HEX4: Hexokinase (D-mannose:ATP) | ATP + D-Mannose => ADP + H+ + D-Mannose 6-phosphate | cytosol | 2.7.1.7 | - | -
R1PK: Ribose 1-phosphokinase | ATP + Alpha-D-Ribose 1-phosphate => ADP + H+ + D-Ribose 1,5-bisphosphate | cytosol | - | - | -
R15BPK: Ribose-1,5-bisphosphokinase | ATP + D-Ribose 1,5-bisphosphate => ADP + 5-Phospho-alpha-D-ribose 1-diphosphate | cytosol | 2.7.4.23 | - | -
SUCR: Sucrose hydrolyzing enzyme | H2O + Sucrose => D-Fructose + D-Glucose | cytosol | 3.2.1.48 | LGAS_RS01090 or LGAS_RS08745 | -
TRE6PH: Trehalose-6-phosphate hydrolase | H2O + Alpha,alpha'-Trehalose 6-phosphate => D-Glucose 6-phosphate + D-Glucose | cytosol | 3.2.1.93 | treC or LGAS_RS01090 | -
UDPG4E: UDPglucose 4-epimerase | UDPglucose <=> UDPgalactose | cytosol | 5.1.3.2 | galE | -
URIH: Uridine hydrolase | H2O + Uridine => D-Ribose + Uracil | cytosol | 3.2.2.3 | LGAS_RS04280 or LGAS_RS02750 | -
ACCOAL: Acetate-CoA ligase (ADP-forming) | ATP + Coenzyme A + Propionate (n-C3:0) => ADP + Phosphate + Propanoyl-CoA | cytosol | 6.2.1.13 | - | -
PTA2: Phosphate acetyltransferase | Phosphate + Propanoyl-CoA => Coenzyme A + Propanoyl phosphate | cytosol | 2.3.1.8 | pta | -
PPAKr: Propionate kinase | ADP + Propanoyl phosphate <=> ATP + Propionate (n-C3:0) | cytosol | 2.7.2.15 | LGAS_RS06225 | -
FORCT: Formyl-CoA Transferase | Formyl-CoA + Oxalate <=> Formate + Oxalyl-CoA | cytosol | 2.8.3.16 | frc | -
OXCDC: Oxalyl-CoA decarboxylase | H+ + Oxalyl-CoA => CO2 + Formyl-CoA | cytosol | 4.1.1.8 | oxc | -

Genes: LGAS_RS00905, murQ, LGAS_RS02750, nagA, LGAS_RS08300, hprK, mutS, LGAS_RS04280, rbsK, LGAS_RS02385, LGAS_RS08745, frc, pfkB, LGAS_RS06510, nagB, LGAS_RS06490, LGAS_RS01260, LGAS_RS01055, LGAS_RS08495, LGAS_RS01705, LGAS_RS00070, LGAS_RS07585, bglX, manA, LGAS_RS01090, LGAS_RS02180, oxc, pfkA, glmM, LGAS_RS05980, LGAS_RS06475, LGAS_RS06225, pta, LGAS_RS00710, treC, galE